Fatty acid synthesis in Enterococcus faecium UAA951
Subsystem of AGORA2 Enterococcus faecium UAA951, a genome-scale metabolic model of Enterococcus faecium UAA951, version 2.01. It holds 101 reactions and 6 genes.

reaction | equation | compartment | EC | gene rule | PMID
3OAS2M3: 2-methylpropionyl-ACPmalonyl-[acyl-carrier-protein] C-acyltransferase (decarboxylating) | 2-methylpropionyl-ACP,isobutyryl-ACP + H+ + Malonyl-[acyl-carrier protein] => 4-methyl-3-oxo-pentanoyl-ACP + acyl carrier protein + CO2 | cytosol | 2.3.1.41 | U9I_RS12220 and U9I_RS12200 | -
3OAR4M5: 4-methyl-3-oxo-pentanoyl-ACPNADP+ oxidoreductase | 4-methyl-3-oxo-pentanoyl-ACP + H+ + NADPH <=> 4-methyl-3-hydroxy-pentanoyl-ACP + NADP+ | cytosol | 1.1.1.100 | U9I_RS04425 or U9I_RS12205 | -
3OAS3M4: 3-methylbutanoyl-ACPmalonyl-[acyl-carrier-protein] C-acyltransferase (decarboxylating) | 3-methylbutanoyl-ACP,isovaleryl-ACP + H+ + Malonyl-[acyl-carrier protein] => 5-methyl-3-oxo-hexanoyl-ACP + acyl carrier protein + CO2 | cytosol | 2.3.1.41 | U9I_RS12200 and U9I_RS12220 | -
3OAR5M6: 5-methyl-3-oxo-hexanoyl-ACPNADP+ oxidoreductase | 5-methyl-3-oxo-hexanoyl-ACP + H+ + NADPH <=> 5-methyl-3-hydroxy-hexanoyl-ACP + NADP+ | cytosol | 1.1.1.100 | U9I_RS12205 or U9I_RS04425 | -
3HAD5M6: 5-methyl-3-hydroxy-hexanoyl-ACP hydro-lyase | 5-methyl-3-hydroxy-hexanoyl-ACP => 5-methyl-trans-hex-2-enoyl-ACP + H2O | cytosol | 4.2.1.59 | - | -
EAR5M6x: 5-methyl-trans-hex-2-enoyl-ACPNAD+ oxidoreductase (A-specific) | 5-methyl-trans-hex-2-enoyl-ACP + H+ + NADH => 5-methyl-hexanoyl-ACP + NAD+ | cytosol | 1.3.1.9 | U9I_RS07615 | -
3OAS5M6: 5-methyl-hexanoyl-ACPmalonyl-[acyl-carrier-protein] C-acyltransferase (decarboxylating) | 5-methyl-hexanoyl-ACP + H+ + Malonyl-[acyl-carrier protein] => 7-methyl-3-oxo-octanoyl-ACP + acyl carrier protein + CO2 | cytosol | 2.3.1.41 | U9I_RS12200 and U9I_RS12220 | -
3OAR7M8: 7-methyl-3-oxo-octanoyl-ACPNADP+ oxidoreductase | 7-methyl-3-oxo-octanoyl-ACP + H+ + NADPH <=> 7-methyl-3-hydroxy-octanoyl-ACP + NADP+ | cytosol | 1.1.1.100 | U9I_RS04425 or U9I_RS12205 | -
3HAD7M8: 7-methyl-3-hydroxy-octanoyl-ACP hydro-lyase | 7-methyl-3-hydroxy-octanoyl-ACP => 7-methyl-trans-oct-2-enoyl-ACP + H2O | cytosol | 4.2.1.59 | - | -
EAR7M8x: 7-methyl-trans-oct-2-enoyl-ACPNAD+ oxidoreductase (A-specific) | 7-methyl-trans-oct-2-enoyl-ACP + H+ + NADH => 7-methyl-octanoyl-ACP + NAD+ | cytosol | 1.3.1.9 | U9I_RS07615 | -
3OAS7M8: 7-methyl-octanoyl-ACPmalonyl-[acyl-carrier-protein] C-acyltransferase (decarboxylating) | 7-methyl-octanoyl-ACP + H+ + Malonyl-[acyl-carrier protein] => 9-methyl-3-oxo-decanoyl-ACP + acyl carrier protein + CO2 | cytosol | 2.3.1.41 | U9I_RS12200 and U9I_RS12220 | -
3OAR9M10: 9-methyl-3-oxo-decanoyl-ACPNADP+ oxidoreductase | 9-methyl-3-oxo-decanoyl-ACP + H+ + NADPH <=> 9-methyl-3-hydroxy-decanoyl-ACP + NADP+ | cytosol | 1.1.1.100 | U9I_RS04425 or U9I_RS12205 | -
3HAD9M10: 9-methyl-3-hydroxy-decanoyl-ACP hydro-lyase | 9-methyl-3-hydroxy-decanoyl-ACP => 9-methyl-trans-dec-2-enoyl-ACP + H2O | cytosol | 4.2.1.59 | - | -
EAR9M10x: 9-methyl-trans-dec-2-enoyl-ACPNAD+ oxidoreductase (A-specific) | 9-methyl-trans-dec-2-enoyl-ACP + H+ + NADH => 9-methyl-decanoyl-ACP + NAD+ | cytosol | 1.3.1.9 | U9I_RS07615 | -
3OAS9M10: 9-methyl-decanoyl-ACPmalonyl-[acyl-carrier-protein] C-acyltransferase (decarboxylating) | 9-methyl-decanoyl-ACP + H+ + Malonyl-[acyl-carrier protein] => 11-methyl-3-oxo-dodecanoyl-ACP + acyl carrier protein + CO2 | cytosol | 2.3.1.41 | U9I_RS12220 and U9I_RS12200 | -
3OAR11M12: 11-methyl-3-oxo-dodecanoyl-ACPNADP+ oxidoreductase | 11-methyl-3-oxo-dodecanoyl-ACP + H+ + NADPH <=> 11-methyl-3-hydroxy-dodecanoyl-ACP + NADP+ | cytosol | 1.1.1.100 | U9I_RS04425 or U9I_RS12205 | -
3HAD11M12: 11-methyl-3-hydroxy-dodecanoyl-ACP hydro-lyase | 11-methyl-3-hydroxy-dodecanoyl-ACP => 11-methyl-trans-dodec-2-enoyl-ACP + H2O | cytosol | 4.2.1.59 | - | -
EAR11M12x: 11-methyl-trans-dodec-2-enoyl-ACPNAD+ oxidoreductase (A-specific) | 11-methyl-trans-dodec-2-enoyl-ACP + H+ + NADH => 11-methyl-dodecanoyl-ACP + NAD+ | cytosol | 1.3.1.9 | U9I_RS07615 | -
3OAS11M12: 11-methyl-dodecanoyl-ACPmalonyl-[acyl-carrier-protein] C-acyltransferase (decarboxylating) | 11-methyl-dodecanoyl-ACP + H+ + Malonyl-[acyl-carrier protein] => 13-methyl-3-oxo-tetra-decanoyl-ACP + acyl carrier protein + CO2 | cytosol | 2.3.1.41 | U9I_RS12200 and U9I_RS12220 | -
3OAR13M14: 13-methyl-3-oxo-tetra-decanoyl-ACPNADP+ oxidoreductase | 13-methyl-3-oxo-tetra-decanoyl-ACP + H+ + NADPH <=> 13-methyl-3-hydroxy-tetra-decanoyl-ACP + NADP+ | cytosol | 1.1.1.100 | U9I_RS12205 or U9I_RS04425 | -
3HAD13M14: 13-methyl-3-hydroxy-tetra-decanoyl-ACP hydro-lyase | 13-methyl-3-hydroxy-tetra-decanoyl-ACP => 13-methyl-trans-tetra-dec-2-enoyl-ACP + H2O | cytosol | 4.2.1.59 | - | -
EAR13M14x: 13-methyl-trans-tetra-dec-2-enoyl-ACPNAD+ oxidoreductase (A-specific) | 13-methyl-trans-tetra-dec-2-enoyl-ACP + H+ + NADH => 13-methyl-tetra-decanoyl-ACP + NAD+ | cytosol | 1.3.1.9 | U9I_RS07615 | -
3OAS13M14: 13-methyl-tetra-decanoyl-ACPmalonyl-[acyl-carrier-protein] C-acyltransferase (decarboxylating) | 13-methyl-tetra-decanoyl-ACP + H+ + Malonyl-[acyl-carrier protein] => 15-methyl-3-oxo-hexa-decanoyl-ACP + acyl carrier protein + CO2 | cytosol | 2.3.1.41 | U9I_RS12220 and U9I_RS12200 | -
3OAR15M16: 15-methyl-3-oxo-hexa-decanoyl-ACPNADP+ oxidoreductase | 15-methyl-3-oxo-hexa-decanoyl-ACP + H+ + NADPH <=> 15-methyl-3-hydroxy-hexa-decanoyl-ACP + NADP+ | cytosol | 1.1.1.100 | U9I_RS04425 or U9I_RS12205 | -
3HAD15M16: 15-methyl-3-hydroxy-hexa-decanoyl-ACP hydro-lyase | 15-methyl-3-hydroxy-hexa-decanoyl-ACP => 15-methyl-trans-hexa-dec-2-enoyl-ACP + H2O | cytosol | 4.2.1.59 | - | -
EAR15M16x: 15-methyl-trans-hexa-dec-2-enoyl-ACPNAD+ oxidoreductase (A-specific) | 15-methyl-trans-hexa-dec-2-enoyl-ACP + H+ + NADH => 15-methyl-hexa-decanoyl-ACP + NAD+ | cytosol | 1.3.1.9 | U9I_RS07615 | -
3OAS4M3O6: 4-methyl-3-oxo-hexanoyl-ACPmalonyl-[acyl-carrier-protein] C-acyltransferase (decarboxylating) | 2-methylbutanoyl-ACP,2-methylbutyryl-ACP + H+ + Malonyl-[acyl-carrier protein] => 4-methyl-3-oxo-hexanoyl-ACP + acyl carrier protein + CO2 | cytosol | 2.3.1.41 | U9I_RS12200 and U9I_RS12220 | -
3OAR4M6: 4-methyl-3-oxo-hexanoyl-ACPNADP+ oxidoreductase | 4-methyl-3-oxo-hexanoyl-ACP + H+ + NADPH <=> 4-methyl-3-hydroxy-hexanoyl-ACP + NADP+ | cytosol | 1.1.1.100 | U9I_RS04425 or U9I_RS12205 | -
3HAD4M6: 4-methyl-3-hydroxy-hexanoyl-ACP hydro-lyase | 4-methyl-3-hydroxy-hexanoyl-ACP => 4-methyl-trans-hex-2-enoyl-ACP + H2O | cytosol | 4.2.1.59 | - | -
EAR4M6x: 4-methyl-trans-hex-2-enoyl-ACPNAD+ oxidoreductase (A-specific) | 4-methyl-trans-hex-2-enoyl-ACP + H+ + NADH => 4-methyl-hexanoyl-ACP + NAD+ | cytosol | 1.3.1.9 | U9I_RS07615 | -
3OAS4M6: 4-methyl-hexanoyl-ACPmalonyl-[acyl-carrier-protein] C-acyltransferase (decarboxylating) | 4-methyl-hexanoyl-ACP + H+ + Malonyl-[acyl-carrier protein] => 6-methyl-3-oxo-octanoyl-ACP + acyl carrier protein + CO2 | cytosol | 2.3.1.41 | U9I_RS12220 and U9I_RS12200 | -
3OAR6M8: 6-methyl-3-oxo-octanoyl-ACPNADP+ oxidoreductase | 6-methyl-3-oxo-octanoyl-ACP + H+ + NADPH <=> 6-methyl-3-hydroxy-octanoyl-ACP + NADP+ | cytosol | 1.1.1.100 | U9I_RS12205 or U9I_RS04425 | -
3HAD6M8: 6-methyl-3-hydroxy-octanoyl-ACP hydro-lyase | 6-methyl-3-hydroxy-octanoyl-ACP => 6-methyl-trans-oct-2-enoyl-ACP + H2O | cytosol | 4.2.1.59 | - | -
EAR6M8x: 6-methyl-trans-oct-2-enoyl-ACPNAD+ oxidoreductase (A-specific) | 6-methyl-trans-oct-2-enoyl-ACP + H+ + NADH => 6-methyl-octanoyl-ACP + NAD+ | cytosol | 1.3.1.9 | U9I_RS07615 | -
3OAS6M8: 6-methyl-octanoyl-ACPmalonyl-[acyl-carrier-protein] C-acyltransferase (decarboxylating) | 6-methyl-octanoyl-ACP + H+ + Malonyl-[acyl-carrier protein] => 8-methyl-3-oxo-decanoyl-ACP + acyl carrier protein + CO2 | cytosol | 2.3.1.41 | U9I_RS12220 and U9I_RS12200 | -
3OAR8M10: 8-methyl-3-oxo-decanoyl-ACPNADP+ oxidoreductase | 8-methyl-3-oxo-decanoyl-ACP + H+ + NADPH <=> 8-methyl-3-hydroxy-decanoyl-ACP + NADP+ | cytosol | 1.1.1.100 | U9I_RS12205 or U9I_RS04425 | -
3HAD8M10: 8-methyl-3-hydroxy-decanoyl-ACP hydro-lyase | 8-methyl-3-hydroxy-decanoyl-ACP => 8-methyl-trans-dec-2-enoyl-ACP + H2O | cytosol | 4.2.1.59 | - | -
EAR8M10x: 8-methyl-trans-dec-2-enoyl-ACPNAD+ oxidoreductase (A-specific) | 8-methyl-trans-dec-2-enoyl-ACP + H+ + NADH => 8-methyl-decanoyl-ACP + NAD+ | cytosol | 1.3.1.9 | U9I_RS07615 | -
3OAS8M10: 8-methyl-decanoyl-ACPmalonyl-[acyl-carrier-protein] C-acyltransferase (decarboxylating) | 8-methyl-decanoyl-ACP + H+ + Malonyl-[acyl-carrier protein] => 10-methyl-3-oxo-dodecanoyl-ACP + acyl carrier protein + CO2 | cytosol | 2.3.1.41 | U9I_RS12220 and U9I_RS12200 | -
3OAR10M12: 10-methyl-3-oxo-dodecanoyl-ACPNADP+ oxidoreductase | 10-methyl-3-oxo-dodecanoyl-ACP + H+ + NADPH <=> 10-methyl-3-hydroxy-dodecanoyl-ACP + NADP+ | cytosol | 1.1.1.100 | U9I_RS04425 or U9I_RS12205 | -
3HAD10M12: 10-methyl-3-hydroxy-dodecanoyl-ACP hydro-lyase | 10-methyl-3-hydroxy-dodecanoyl-ACP => 10-methyl-trans-dodec-2-enoyl-ACP + H2O | cytosol | 4.2.1.59 | - | -
EAR10M12x: 10-methyl-trans-dodec-2-enoyl-ACPNAD+ oxidoreductase (A-specific) | 10-methyl-trans-dodec-2-enoyl-ACP + H+ + NADH => 10-methyl-dodecanoyl-ACP + NAD+ | cytosol | 1.3.1.9 | U9I_RS07615 | -
3OAS10M12: 10-methyl-dodecanoyl-ACPmalonyl-[acyl-carrier-protein] C-acyltransferase (decarboxylating) | 10-methyl-dodecanoyl-ACP + H+ + Malonyl-[acyl-carrier protein] => 12-methyl-3-oxo-tetra-decanoyl-ACP + acyl carrier protein + CO2 | cytosol | 2.3.1.41 | U9I_RS12220 and U9I_RS12200 | -
3OAR12M14: 12-methyl-3-oxo-tetra-decanoyl-ACPNADP+ oxidoreductase | 12-methyl-3-oxo-tetra-decanoyl-ACP + H+ + NADPH <=> 12-methyl-3-hydroxy-tetra-decanoyl-ACP + NADP+ | cytosol | 1.1.1.100 | U9I_RS04425 or U9I_RS12205 | -
3HAD12M14: 12-methyl-3-hydroxy-tetra-decanoyl-ACP hydro-lyase | 12-methyl-3-hydroxy-tetra-decanoyl-ACP => 12-methyl-trans-tetra-dec-2-enoyl-ACP + H2O | cytosol | 4.2.1.59 | - | -
EAR12M14x: 12-methyl-trans-tetra-dec-2-enoyl-ACPNAD+ oxidoreductase (A-specific) | 12-methyl-trans-tetra-dec-2-enoyl-ACP + H+ + NADH => 12-methyl-tetra-decanoyl-ACP + NAD+ | cytosol | 1.3.1.9 | U9I_RS07615 | -
3OAS12M14: 12-methyl-tetra-decanoyl-ACPmalonyl-[acyl-carrier-protein] C-acyltransferase (decarboxylating) | 12-methyl-tetra-decanoyl-ACP + H+ + Malonyl-[acyl-carrier protein] => 14-methyl-3-oxo-hexa-decanoyl-ACP + acyl carrier protein + CO2 | cytosol | 2.3.1.41 | U9I_RS12200 and U9I_RS12220 | -
3OAR14M16: 14-methyl-3-oxo-hexa-decanoyl-ACPNADP+ oxidoreductase | 14-methyl-3-oxo-hexa-decanoyl-ACP + H+ + NADPH <=> 14-methyl-3-hydroxy-hexa-decanoyl-ACP + NADP+ | cytosol | 1.1.1.100 | U9I_RS04425 or U9I_RS12205 | -
3HAD14M16: 14-methyl-3-hydroxy-hexa-decanoyl-ACP hydro-lyase | 14-methyl-3-hydroxy-hexa-decanoyl-ACP => 14-methyl-trans-hexa-dec-2-enoyl-ACP + H2O | cytosol | 4.2.1.59 | - | -
EAR14M16x: 14-methyl-trans-hexa-dec-2-enoyl-ACPNAD+ oxidoreductase (A-specific) | 14-methyl-trans-hexa-dec-2-enoyl-ACP + H+ + NADH => 14-methyl-hexa-decanoyl-ACP + NAD+ | cytosol | 1.3.1.9 | U9I_RS07615 | -
EAR100x: enoyl-[acyl-carrier-protein] reductase (NADH) (n-C10:0) | H+ + NADH + trans-Dec-2-enoyl-[acyl-carrier protein] => Decanoyl-ACP (n-C10:0ACP) + NAD+ | cytosol | 1.3.1.9 | U9I_RS07615 | -
3OAS120: 3-oxoacyl-[acyl-carrier-protein] synthase (n-C12:0) | Decanoyl-ACP (n-C10:0ACP) + H+ + Malonyl-[acyl-carrier protein] => 3-Oxododecanoyl-[acyl-carrier protein] + acyl carrier protein + CO2 | cytosol | 2.3.1.41 | U9I_RS12200 and U9I_RS12220 | -
3OAR120: 3-oxoacyl-[acyl-carrier-protein] reductase (n-C12:0) | 3-Oxododecanoyl-[acyl-carrier protein] + H+ + NADPH <=> (R)-3-Hydroxydodecanoyl-[acyl-carrier protein] + NADP+ | cytosol | 1.1.1.100 | U9I_RS04425 or U9I_RS12205 | -
EAR10M11x: 10-methyl-trans-undec-2-enoyl-ACPNAD+ oxidoreductase (A-specific) | 10-methyl-trans-undec-2-enoyl-ACP + H+ + NADH => 10-methyl-undecanoyl-ACP + NAD+ | cytosol | 1.3.1.9 | U9I_RS07615 | -
3OAS10M11: 10-methyl-undecanoyl-ACPmalonyl-[acyl-carrier-protein] C-acyltransferase (decarboxylating) | 10-methyl-undecanoyl-ACP + H+ + Malonyl-[acyl-carrier protein] => 12-methyl-3-oxo-tridecanoyl-ACP + acyl carrier protein + CO2 | cytosol | 2.3.1.41 | U9I_RS12220 and U9I_RS12200 | -
3OAR12M13: 12-methyl-3-oxo-tridecanoyl-ACPNADP+ oxidoreductase | 12-methyl-3-oxo-tridecanoyl-ACP + H+ + NADPH <=> 12-methyl-3-hydroxy-tridecanoyl-ACP + NADP+ | cytosol | 1.1.1.100 | U9I_RS04425 or U9I_RS12205 | -
EAR120x: enoyl-[acyl-carrier-protein] reductase (NADH) (n-C12:0) | H+ + NADH + trans-Dodec-2-enoyl-[acyl-carrier protein] => Dodecanoyl-ACP (n-C12:0ACP) + NAD+ | cytosol | 1.3.1.9 | U9I_RS07615 | -
3OAS140: 3-oxoacyl-[acyl-carrier-protein] synthase (n-C14:0) | Dodecanoyl-ACP (n-C12:0ACP) + H+ + Malonyl-[acyl-carrier protein] => 3-Oxotetradecanoyl-[acyl-carrier protein] + acyl carrier protein + CO2 | cytosol | 2.3.1.41 | U9I_RS12200 and U9I_RS12220 | -
3OAR140: 3-oxoacyl-[acyl-carrier-protein] reductase (n-C14:0) | 3-Oxotetradecanoyl-[acyl-carrier protein] + H+ + NADPH <=> (R)-3-Hydroxytetradecanoyl-[acyl-carrier protein] + NADP+ | cytosol | 1.1.1.100 | U9I_RS12205 or U9I_RS04425 | -
EAR12M13x: 12-methyl-trans-tridec-2-enoyl-ACPNAD+ oxidoreductase (A-specific) | 12-methyl-trans-tridec-2-enoyl-ACP + H+ + NADH => 12-methyl-tridecanoyl-ACP + NAD+ | cytosol | 1.3.1.9 | U9I_RS07615 | -
3OAS12M13: 12-methyl-tridecanoyl-ACPmalonyl-[acyl-carrier-protein] C-acyltransferase (decarboxylating) | 12-methyl-tridecanoyl-ACP + H+ + Malonyl-[acyl-carrier protein] => 14-methyl-3-oxo-pentadecanoyl-ACP + acyl carrier protein + CO2 | cytosol | 2.3.1.41 | U9I_RS12200 and U9I_RS12220 | -
3OAR14M15: 14-methyl-3-oxo-pentadecanoyl-ACPNADP+ oxidoreductase | 14-methyl-3-oxo-pentadecanoyl-ACP + H+ + NADPH <=> 14-methyl-3-hydroxy-pentadecanoyl-ACP + NADP+ | cytosol | 1.1.1.100 | U9I_RS12205 or U9I_RS04425 | -
EAR140x: enoyl-[acyl-carrier-protein] reductase (NADH) (n-C14:0) | H+ + NADH + trans-Tetradec-2-enoyl-[acyl-carrier protein] => Myristoyl-ACP (n-C14:0ACP) + NAD+ | cytosol | 1.3.1.9 | U9I_RS07615 | -
3OAS160: 3-oxoacyl-[acyl-carrier-protein] synthase (n-C16:0) | H+ + Malonyl-[acyl-carrier protein] + Myristoyl-ACP (n-C14:0ACP) => 3-Oxohexadecanoyl-[acyl-carrier protein] + acyl carrier protein + CO2 | cytosol | 2.3.1.41 | U9I_RS12220 and U9I_RS12200 | -
3OAR160: 3-oxoacyl-[acyl-carrier-protein] reductase (n-C16:0) | 3-Oxohexadecanoyl-[acyl-carrier protein] + H+ + NADPH <=> R-3-hydroxypalmitoyl-[acyl-carrier protein] + NADP+ | cytosol | 1.1.1.100 | U9I_RS12205 or U9I_RS04425 | -
EAR14M15x: 14-methyl-trans-pentadec-2-enoyl-ACPNAD+ oxidoreductase (A-specific) | 14-methyl-trans-pentadec-2-enoyl-ACP + H+ + NADH => 14-methyl-pentadecanoyl-ACP + NAD+ | cytosol | 1.3.1.9 | U9I_RS07615 | -
EAR160x: enoyl-[acyl-carrier-protein] reductase (NADH) (n-C16:0) | H+ + NADH + trans-Hexadec-2-enoyl-[acyl-carrier protein] => NAD+ + Palmitoyl-ACP (n-C16:0ACP) | cytosol | 1.3.1.9 | U9I_RS07615 | -
3OAS180: 3-oxoacyl-[acyl-carrier-protein] synthase (n-C18:0) | H+ + Malonyl-[acyl-carrier protein] + Palmitoyl-ACP (n-C16:0ACP) => 3-Oxooctadecanoyl-[acyl-carrier protein] + acyl carrier protein + CO2 | cytosol | 2.3.1.41 | U9I_RS12220 and U9I_RS12200 | -
3OAR180: 3-oxoacyl-[acyl-carrier-protein] reductase (n-C18:0) | 3-Oxooctadecanoyl-[acyl-carrier protein] + H+ + NADPH <=> (R)-3-Hydroxyoctadecanoyl-[acyl-carrier protein] + NADP+ | cytosol | 1.1.1.100 | U9I_RS04425 or U9I_RS12205 | -
EAR180x: enoyl-[acyl-carrier-protein] reductase (NADH) (n-C18:0) | H+ + NADH + trans-octadec-2-enoyl-[acyl-carrier protein] => NAD+ + Octadecanoyl-ACP (n-C18:0ACP) | cytosol | 1.3.1.9 | U9I_RS07615 | -
EAR40x: enoyl-[acyl-carrier-protein] reductase (NADH) (n-C4:0) | But-2-enoyl-[acyl-carrier protein] + H+ + NADH => Butyryl-ACP (n-C4:0ACP) + NAD+ | cytosol | 1.3.1.9 | U9I_RS07615 | -
3OAS60: 3-oxoacyl-[acyl-carrier-protein] synthase (n-C6:0) | Butyryl-ACP (n-C4:0ACP) + H+ + Malonyl-[acyl-carrier protein] => 3-Oxohexanoyl-[acyl-carrier protein] + acyl carrier protein + CO2 | cytosol | 2.3.1.41 | U9I_RS12220 and U9I_RS12200 | -
3OAR60: 3-oxoacyl-[acyl-carrier-protein] reductase (n-C6:0) | 3-Oxohexanoyl-[acyl-carrier protein] + H+ + NADPH <=> (R)-3-Hydroxyhexanoyl-[acyl-carrier protein] + NADP+ | cytosol | 1.1.1.100 | U9I_RS12205 or U9I_RS04425 | -
EAR4M5x: 4-methyl-trans-pent-2-enoyl-ACPNAD+ oxidoreductase (A-specific) | 4-methyl-trans-pent-2-enoyl-ACP + H+ + NADH => 4-methyl-pentanoyl-ACP + NAD+ | cytosol | 1.3.1.9 | U9I_RS07615 | -
3OAS4M5: 4-methyl-pentanoyl-ACPmalonyl-[acyl-carrier-protein] C-acyltransferase (decarboxylating) | 4-methyl-pentanoyl-ACP + H+ + Malonyl-[acyl-carrier protein] => 6-methyl-3-oxo-heptanoyl-ACP + acyl carrier protein + CO2 | cytosol | 2.3.1.41 | U9I_RS12200 and U9I_RS12220 | -
3OAR6M7: 6-methyl-3-oxo-heptanoyl-ACPNADP+ oxidoreductase | 6-methyl-3-oxo-heptanoyl-ACP + H+ + NADPH <=> 6-methyl-3-hydroxy-heptanoyl-ACP + NADP+ | cytosol | 1.1.1.100 | U9I_RS04425 or U9I_RS12205 | -
EAR60x: enoyl-[acyl-carrier-protein] reductase (NADH) (n-C6:0) | H+ + NADH + trans-Hex-2-enoyl-[acyl-carrier protein] => Hexanoyl-ACP (n-C6:0ACP) + NAD+ | cytosol | 1.3.1.9 | U9I_RS07615 | -
3OAS80: 3-oxoacyl-[acyl-carrier-protein] synthase (n-C8:0) | H+ + Hexanoyl-ACP (n-C6:0ACP) + Malonyl-[acyl-carrier protein] => 3-Oxooctanoyl-[acyl-carrier protein] + acyl carrier protein + CO2 | cytosol | 2.3.1.41 | U9I_RS12200 and U9I_RS12220 | -
3OAR80: 3-oxoacyl-[acyl-carrier-protein] reductase (n-C8:0) | 3-Oxooctanoyl-[acyl-carrier protein] + H+ + NADPH <=> (R)-3-Hydroxyoctanoyl-[acyl-carrier protein] + NADP+ | cytosol | 1.1.1.100 | U9I_RS12205 or U9I_RS04425 | -
EAR6M7x: 6-methyl-trans-hept-2-enoyl-ACPNAD+ oxidoreductase (A-specific) | 6-methyl-trans-hept-2-enoyl-ACP + H+ + NADH => 6-methyl-heptanoyl-ACP + NAD+ | cytosol | 1.3.1.9 | U9I_RS07615 | -
3OAS6M7: 6-methyl-heptanoyl-ACPmalonyl-[acyl-carrier-protein] C-acyltransferase (decarboxylating) | 6-methyl-heptanoyl-ACP + H+ + Malonyl-[acyl-carrier protein] => 8-methyl-3-oxo-nonanoyl-ACP + acyl carrier protein + CO2 | cytosol | 2.3.1.41 | U9I_RS12220 and U9I_RS12200 | -
3OAR8M9: 8-methyl-3-oxo-nonanoyl-ACPNADP+ oxidoreductase | 8-methyl-3-oxo-nonanoyl-ACP + H+ + NADPH <=> 8-methyl-3-hydroxy-nonanoyl-ACP + NADP+ | cytosol | 1.1.1.100 | U9I_RS04425 or U9I_RS12205 | -
EAR80x: enoyl-[acyl-carrier-protein] reductase (NADH) (n-C8:0) | H+ + NADH + trans-Oct-2-enoyl-[acyl-carrier protein] => NAD+ + Octanoyl-ACP (n-C8:0ACP) | cytosol | 1.3.1.9 | U9I_RS07615 | -
3OAS100: 3-oxoacyl-[acyl-carrier-protein] synthase (n-C10:0) | H+ + Malonyl-[acyl-carrier protein] + Octanoyl-ACP (n-C8:0ACP) => 3-Oxodecanoyl-[acyl-carrier protein] + acyl carrier protein + CO2 | cytosol | 2.3.1.41 | U9I_RS12220 and U9I_RS12200 | -
3OAR100: 3-oxoacyl-[acyl-carrier-protein] reductase (n-C10:0) | 3-Oxodecanoyl-[acyl-carrier protein] + H+ + NADPH <=> (R)-3-Hydroxydecanoyl-[acyl-carrier protein] + NADP+ | cytosol | 1.1.1.100 | U9I_RS12205 or U9I_RS04425 | -
EAR8M9x: 8-methyl-trans-non-2-enoyl-ACPNAD+ oxidoreductase (A-specific) | 8-methyl-trans-non-2-enoyl-ACP + H+ + NADH => 8-methyl-nonanoyl-ACP + NAD+ | cytosol | 1.3.1.9 | U9I_RS07615 | -
3OAS8M9: 8-methyl-nonanoyl-ACPmalonyl-[acyl-carrier-protein] C-acyltransferase (decarboxylating) | 8-methyl-nonanoyl-ACP + H+ + Malonyl-[acyl-carrier protein] => 10-methyl-3-oxo-undecanoyl-ACP + acyl carrier protein + CO2 | cytosol | 2.3.1.41 | U9I_RS12220 and U9I_RS12200 | -
3OAR10M11: 10-methyl-3-oxo-undecanoyl-ACPNADP+ oxidoreductase | 10-methyl-3-oxo-undecanoyl-ACP + H+ + NADPH <=> 10-methyl-3-hydroxy-undecanoyl-ACP + NADP+ | cytosol | 1.1.1.100 | U9I_RS04425 or U9I_RS12205 | -
FACOAL140i: Fatty-Acid- Coenzyme A Ligase (Tetradecanoate) | ATP + CoA + tetradecanoate (n-C14:0) => AMP + Diphosphate + Tetradecanoyl-CoA (n-C14:0CoA) | cytosol | 6.2.1.3 | U9I_RS08140 | -
FACOAL160i: C160 Fatty Acid Activation | ATP + CoA + Hexadecanoate (n-C16:0) => AMP + Palmitoyl-CoA (n-C16:0CoA) + Diphosphate | cytosol | 6.2.1.3 | U9I_RS08140 | -
FACOAL161: Fatty-Acid- Coenzyme A Ligase (Hexadecenoate) | ATP + CoA + Hexadecenoate (n-C16:1) <=> AMP + Hexadecenoyl-CoA (n-C16:1CoA) + Diphosphate | cytosol | - | U9I_RS08140 | -
FACOAL180i: C180 Fatty Acid Activation | ATP + CoA + octadecanoate (n-C18:0) => AMP + Diphosphate + Stearoyl-CoA (n-C18:0CoA) | cytosol | 6.2.1.3 | U9I_RS08140 | -
FACOAL181i: C181 Fatty Acid Activation | ATP + CoA + octadecenoate (n-C18:1) => AMP + Octadecenoyl-CoA (n-C18:1CoA) + Diphosphate | cytosol | 6.2.1.3 | U9I_RS08140 | -
FACOALAI15: fatty-acid--CoA ligase (ANTEISO15) | ATP + CoA + Fatty acid (Anteiso-C15:0) <=> fa4coa,Anteiso-C15:0 CoA Anteisopentadecanoyl-CoA + AMP + Diphosphate | cytosol | 6.2.1.3 | U9I_RS08140 | -
FACOALAI17: fatty-acid--CoA ligase (ANTEISO17) | ATP + CoA + Fatty acid (Anteiso-C17:0) <=> fa12coa,Anteiso-C17:0 CoA Anteisoheptadecanoyl-CoA + AMP + Diphosphate | cytosol | 6.2.1.3 | U9I_RS08140 | -
FACOALI14: fatty-acid--CoA ligase (ISO14) | ATP + CoA + Fatty acid (Iso-C14:0) <=> AMP + fa1coa,Iso-C14:0 CoA Isotetradecanoyl-CoA + Diphosphate | cytosol | 6.2.1.3 | U9I_RS08140 | -
FACOALI15: fatty-acid--CoA ligase (ISO15) | ATP + CoA + Fatty acid (Iso-C15:0) <=> AMP + fa3coa,Iso-C15:0 CoA Isopentadecanoyl-CoA + Diphosphate | cytosol | 6.2.1.3 | U9I_RS08140 | -
FACOALI16: fatty-acid--CoA ligase (ISO16) | ATP + CoA + Fatty acid (iso-C16:0) <=> AMP + fa6coa,Iso-C16:0 CoA Isohexadecanoyl-CoA + Diphosphate | cytosol | 6.2.1.3 | U9I_RS08140 | -
FACOALI17: fatty-acid--CoA ligase (ISO17) | ATP + CoA + Fatty acid (Iso-C17:0) <=> AMP + fa11coa, Iso-C17:0 CoA Isoheptadecanoyl-CoA + Diphosphate | cytosol | 6.2.1.3 | U9I_RS08140 | -
KAS14: beta-ketoacyl-ACP synthase | Acetyl-ACP + H+ + Malonyl-[acyl-carrier protein] => acyl carrier protein + Acetoacetyl-ACP + CO2 | cytosol | 2.3.1.41 | U9I_RS12200 and U9I_RS12220 | -
3OAR40: 3-oxoacyl-[acyl-carrier-protein] reductase (n-C4:0) | Acetoacetyl-ACP + H+ + NADPH <=> (3R)-3-Hydroxyacyl-[acyl-carrier protein] + NADP+ | cytosol | 1.1.1.100 | U9I_RS04425 or U9I_RS12205 | -

Genes: U9I_RS12205, U9I_RS04425, U9I_RS12220, U9I_RS12200, U9I_RS07615, U9I_RS08140